One subsystem of SRR9275011.asm1 (Gibbons-Lab/2021_microbiome_course_data), a genome-scale metabolic model of an organism or community that the file does not name: 6 reactions and 2 genes.
The model file names no subsystems; reactions are grouped by the subsystem or pathway that their identifiers have in BiGG, VMH, KEGG or MetaCyc, so a group may be only a fragment of its pathway.

1. Iron transport from ferric dicitrate via ABC system  periplasm
   ATP [cytosol] + Fe(III)dicitrate [periplasm] + H2O [cytosol] -> ADP [cytosol] + Fe(III)dicitrate [cytosol] + H+ [cytosol] + Phosphate [cytosol]
   Genes: k141_69_126

2. Ferric dicitrate chelation
   2 Citrate + Iron (Fe3+) <-> Fe(III)dicitrate  (cytosol)
   Genes: none (spontaneous)

3. Ferrypioverdine  Pputida specific  Ton dependent transport
   Ferrypyoverdine P putida KT2440 specific [extracellular space] + H+ [periplasm] -> Ferrypyoverdine P putida KT2440 specific [periplasm] + H+ [cytosol]

4. Ferrypyoverdine  dissociation reduction  Pputida specific
   2 Ferrypyoverdine P putida KT2440 specific + Reduced pyrroloquinoline-quinone <-> 2 Fe2+ + 2 H+ + Pyrroloquinoline-quinone + 2 Pyoverdine P putida specific  (periplasm)

5. Pyoverdine export system
   ATP [cytosol] + H2O [cytosol] + Pyoverdine P putida specific [periplasm] -> ADP [cytosol] + H+ [cytosol] + Phosphate [cytosol] + Pyoverdine P putida specific [extracellular space]
   Genes: k141_79_175

6. Ferripyoverdine complex formation  P putida KT2440 specific
   Iron (Fe3+) + Pyoverdine P putida specific <-> Ferrypyoverdine P putida KT2440 specific  (extracellular space)
   Genes: none (spontaneous)

Subsystem: Iron uptake and metabolism